Folate metabolism in Clostridium sartagoforme AAU1
Subsystem of AGORA 1.03 Clostridium sartagoforme AAU1, a genome-scale metabolic model of Clostridium sartagoforme AAU1. It holds 27 reactions and 22 genes.

reaction | equation | compartment | EC | gene rule | PMID
4-amino-4-deoxychorismate synthase | chorismate + L-glutamine => 4-amino-4-deoxychorismate + L-glutamate(1-) | cytosol | 2.6.1.85 | g.31085.CDS.1123 or g.31085.CDS.1820 | -
4-aminobenzoate synthase | 4-amino-4-deoxychorismate => 4-Aminobenzoate + H+ + pyruvate | cytosol | 4.1.3.38 | g.31085.CDS.1968 | -
dihydropteroate synthase | 2-Amino-4-hydroxy-6-hydroxymethyl-7,8-dihydropteridine + 4-Aminobenzoate => Dihydropteroate + H2O | cytosol | - | g.31085.CDS.1280 or g.31085.CDS.1382 | -
dihydrofolate synthase | ATP + Dihydropteroate + L-glutamate(1-) => ADP + 7,8-Dihydrofolate + H+ + phosphate | cytosol | 6.3.2.12, 6.3.2.17 | g.31085.CDS.1226 and g.31085.CDS.1226 | -
dihydrofolate reductase | 7,8-Dihydrofolate + NADP+ <=> Folate + NADPH | cytosol | - | g.31085.CDS.2790 or g.31085.CDS.2726 | -
Dihydrofolate Reductase | 7,8-Dihydrofolate + H+ + NADPH <=> NADP+ + 5,6,7,8-Tetrahydrofolate | cytosol | 1.5.1.3 | g.31085.CDS.2726 or g.31085.CDS.2790 | -
TetrahydrofolateL-glutamate gamma-ligase (ADP-forming) | ATP + L-glutamate(1-) + 5,6,7,8-Tetrahydrofolate => ADP + H+ + phosphate + Tetrahydrofolyl-[Glu](2) | cytosol | 6.3.2.17 | g.31085.CDS.1226 and g.31085.CDS.1226 | -
Formate-Tetrahydrofolate Ligase | ATP + Formate + 5,6,7,8-Tetrahydrofolate => 10-Formyltetrahydrofolate + ADP + phosphate | cytosol | - | g.31085.CDS.1344 or g.31085.CDS.1459 | -
Folylpolyglutamate Synthetase (10Fthf) | 10-Formyltetrahydrofolate + ATP + 4 L-glutamate(1-) => 10-formyltetrahydrofolate-[Glu](5) + ADP + 3 H2O + H+ + phosphate | cytosol | - | g.31085.CDS.1226 and g.31085.CDS.1226 | -
Methenyltetrahydrofolate Cyclohydrolase | H2O + 5,10-Methenyltetrahydrofolate <=> 10-Formyltetrahydrofolate + H+ | cytosol | 1.5.1.15, 3.5.4.9 | (g.31085.CDS.1459 or g.31085.CDS.1344) or (g.31085.CDS.3796 and g.31085.CDS.3796) | -
Glutamate formiminotransferase (EC 2.1.2.5) @ Glutamate formyltransferase | 5-Formiminotetrahydrofolate + L-glutamate(1-) <=> N-Formimidoyl-L-glutamate + H+ + 5,6,7,8-Tetrahydrofolate | cytosol | - | g.31085.CDS.413 | -
Glycine Cleavage System | Glycine + NAD+ + 5,6,7,8-Tetrahydrofolate => CO2 + 5,10-Methylenetetrahydrofolate + NADH + Ammonium | cytosol | 1.4.4.2, 1.8.1.4, 2.1.2.10 | g.31085.CDS.1378 | -
methylenetetrahydrofolate reductase NADPH2 | 5-Methyltetrahydrofolate + NADP+ <=> 2 H+ + 5,10-Methylenetetrahydrofolate + NADPH | cytosol | - | g.31085.CDS.638 | -
Methylenetetrahydrofolate Dehydrogenase (NADP) | 5,10-Methylenetetrahydrofolate + NADP+ <=> 5,10-Methenyltetrahydrofolate + NADPH | cytosol | 1.5.1.5 | g.31085.CDS.3796 and g.31085.CDS.3796 | -
aminomethyltransferase | 5-formyltetrahydrofolate(2-) + H+ <=> H2O + 5,10-Methenyltetrahydrofolate | cytosol | - | g.31085.CDS.1378 | -
Formiminotetrahydrofolate Cyclodeaminase (Ec 4.3.1.4) | 5-Formiminotetrahydrofolate + 2 H+ <=> 5,10-Methenyltetrahydrofolate + Ammonium | cytosol | - | g.31085.CDS.1380 | -
5-Methyltetrahydrofolate:NAD+ Oxidoreductase / Ec:1.5.1.20 | 5-Methyltetrahydrofolate + NAD+ <=> 2 H+ + 5,10-Methylenetetrahydrofolate + NADH | cytosol | - | g.31085.CDS.638 | -
dihydropteroate synthase | 2-Amino-4-hydroxy-6-hydroxymethyl-7,8-dihydropteridine diphosphate + 4-Aminobenzoate => Dihydropteroate + Diphosphate | cytosol | 2.5.1.15 | g.31085.CDS.1280 or g.31085.CDS.1382 | -
alkaline phosphatase (Dihydroneopterin) | 7,8-dihydroneopterin 3-triphosphate(4-) + 3 H2O => Dihydroneopterin + 2 H+ + 3 phosphate | cytosol | 3.1.3.1 | g.31085.CDS.1251 | -
dihydroneopterin aldolase | Dihydroneopterin => 2-Amino-4-hydroxy-6-hydroxymethyl-7,8-dihydropteridine + glycolaldehyde | cytosol | - | g.31085.CDS.1552 | -
2-amino-4-hydroxy-6-hydroxymethyldihydropteridine diphosphokinase | 2-Amino-4-hydroxy-6-hydroxymethyl-7,8-dihydropteridine + ATP => 2-Amino-4-hydroxy-6-hydroxymethyl-7,8-dihydropteridine diphosphate + AMP + H+ | cytosol | - | g.31085.CDS.1552 | -
Meso-diaminopimelate D-dehydrogenase | meso-2,6-Diaminoheptanedioate + H2O + NADP+ <=> H+ + L-2-Amino-6-oxopimelate + NADPH + Ammonium | cytosol | - | g.31085.CDS.2345 or g.31085.CDS.1100 | -
5-Formethyltetrahydrofolate Cyclo-Ligase | 5-formyltetrahydrofolate(2-) + ATP => ADP + 5,10-Methenyltetrahydrofolate + phosphate | cytosol | 6.3.3.2 | g.31085.CDS.424 | -
GTP 7, 8-8, 9-Dihydrolase | GTP + H2O => Formamidopyrimidine nucleoside triphosphate | cytosol | 3.5.4.16 | g.31085.CDS.1124 or g.31085.CDS.3413 | -
Formamidopyrimidine Nucleoside Triphosphate 7, 8-8, 9-Dihydrolase | Formamidopyrimidine nucleoside triphosphate + H2O => 2,5-Diaminopyrimidine nucleoside triphosphate + Formate + H+ | cytosol | 3.5.4.16 | g.31085.CDS.1124 or g.31085.CDS.3413 | -
GTP 7, 8-8, 9-Dihydrolase | 2,5-Diaminopyrimidine nucleoside triphosphate => 2,5-Diamino-6-(5-triphosphoryl-3,4-trihydroxy-2-oxopentyl)- amino-4-oxopyrimidine | cytosol | 3.5.4.16 | g.31085.CDS.1124 or g.31085.CDS.3413 | -
2-Amino-4-Hydroxy-6- (Erythro-1, 2, 3-Trihydroxypropyl) Dihydropteridine Triphosphate 7, 8-8, 9-Dihydrolase | 7,8-dihydroneopterin 3-triphosphate(4-) + H2O => 2,5-Diamino-6-(5-triphosphoryl-3,4-trihydroxy-2-oxopentyl)- amino-4-oxopyrimidine | cytosol | 3.5.4.16 | g.31085.CDS.1124 or g.31085.CDS.3413 | -

Genes: g.31085.CDS.1968, g.31085.CDS.1123, g.31085.CDS.1820, g.31085.CDS.1251, g.31085.CDS.2345, g.31085.CDS.1100, g.31085.CDS.2790, g.31085.CDS.2726, g.31085.CDS.1226, g.31085.CDS.1552, g.31085.CDS.1280, g.31085.CDS.1382, g.31085.CDS.1378, g.31085.CDS.1380, g.31085.CDS.424, g.31085.CDS.1344, g.31085.CDS.1459, g.31085.CDS.413, g.31085.CDS.638, g.31085.CDS.3796, g.31085.CDS.1124, g.31085.CDS.3413